Path2Models BMID000000141955: Pentose and glucuronate interconversions
Organism: Helicobacter hepaticus (strain ATCC 51449 / 3B1)
3 reactions and 6 genes.
The model assigns no subsystems; reactions are grouped by the KEGG pathway of their KEGG reaction, so a group may be only a fragment of its pathway. Arrows are two-way because the pipeline did not curate directions.

1. D-Ribulose-5-phosphate 3-epimerase (MNXR4653_i), EC 5.1.3.1
   D-xylulose 5-phosphate(2-) ⇌ D-ribulose 5-phosphate(2-)  (intracellular)
   Genes: HH1346 or MetaCyc_GHUA_1383_MONOMER

2. UTP:alpha-D-glucose-1-phosphate uridylyltransferase (MNXR37123_i), EC 2.7.7.9
   H(+) + diphosphate(3-) + UDP-D-glucose(2-) ⇌ H(+) + UTP (3-) + alpha-D-glucose 1-phosphate(2-)  (intracellular)
   Genes: HH0578 or MetaCyc_GHUA_596_MONOMER

3. UDP-glucose:NAD+ 6-oxidoreductase (MNXR24865_i), EC 1.1.1.22
   H2O + UDP-D-glucose(2-) + 2 NAD(+) ⇌ 3 H(+) + 2 NADH(2-) + UDP-alpha-D-glucuronate(3-)  (intracellular)
   Genes: HH0644 or MetaCyc_GHUA_665_MONOMER

Genes: HH1346, MetaCyc_GHUA_1383_MONOMER, HH0578, MetaCyc_GHUA_596_MONOMER, HH0644, MetaCyc_GHUA_665_MONOMER